KBase model GCF_000023125.1: Valine, leucine and isoleucine biosynthesis
Organism: Dyadobacter fermentans DSM 18053
8 reactions and 5 genes.
The model file names no subsystems; reactions are grouped by the subsystem or pathway that their identifiers have in BiGG, VMH, KEGG or MetaCyc, so a group may be only a fragment of its pathway.

1. (S)-2-Aceto-2-hydroxybutanoate:NADP+ oxidoreductase (isomerizing), EC 1.1.1.86, 5.4.99.3
   2-Aceto-2-hydroxybutanoate <=> (R)-3-Hydroxy-3-methyl-2-oxopentanoate  (cytosol)
   Genes: DFER_RS18245
   KEGG R05069

2. (R)-2,3-Dihydroxy-3-methylpentanoate:NADP+ oxidoreductase (isomerizing), EC 1.1.1.86
   NADP + 2,3-Dihydroxy-3-methylvalerate <=> NADPH + H+ + (R)-3-Hydroxy-3-methyl-2-oxopentanoate  (cytosol)
   Genes: DFER_RS18245
   KEGG R05068

3. 3-Isopropylmalate hydro-lyase, EC 4.2.1.33
   3-Isopropylmalate <=> H2O + 2-Isopropylmaleate  (cytosol)
   Genes: DFER_RS18215 or DFER_RS18225 or (DFER_RS18225 and DFER_RS18215)
   KEGG R04001

4. 2-Isopropylmalate hydro-lyase, EC 4.2.1.33
   2-Isopropylmalate <=> H2O + 2-Isopropylmaleate  (cytosol)
   Genes: DFER_RS18215 or DFER_RS18225 or (DFER_RS18225 and DFER_RS18215)
   KEGG R03968

5. 3-Isopropylmalate:NAD+ oxidoreductase, EC 1.1.1.85
   NAD + 3-Isopropylmalate <=> NADH + H+ + 2-isopropyl-3-oxosuccinate  (cytosol)
   Genes: DFER_RS18205
   KEGG R04426

6. (R)-2,3-Dihydroxy-3-methylpentanoate hydro-lyase, EC 4.2.1.9
   2,3-Dihydroxy-3-methylvalerate => H2O + 3MOP  (cytosol)
   Genes: DFER_RS18270
   KEGG R05070

7. (R)-2,3-Dihydroxy-3-methylbutanoate:NADP+ oxidoreductase (isomerizing), EC 1.1.1.86
   NADP + 2,3-Dihydroxy-isovalerate <=> NADPH + H+ + 2-Oxo-3-hydroxyisovalerate  (cytosol)
   Genes: DFER_RS18245
   KEGG R04440

8. acetyl-CoA:3-methyl-2-oxobutanoate C-acetyltransferase (thioester-hydrolysing, carboxymethyl-forming), EC 2.3.3.13, 4.1.3.12
   H2O + Acetyl-CoA + 3-Methyl-2-oxobutanoate => CoA + H+ + 2-Isopropylmalate  (cytosol)
   KEGG R01213

Genes: DFER_RS18245, DFER_RS18215, DFER_RS18225, DFER_RS18205, DFER_RS18270